Reactions with no subsystem in Mycobacterium tuberculosis (strain ATCC 25177 / H37Ra) (part 7 of 8)
Subsystem of Path2Models BMID000000140923, a genome-scale metabolic model of Mycobacterium tuberculosis (strain ATCC 25177 / H37Ra). It holds 991 reactions and 633 genes.

727. S-adenosyl-L-methionine:chloride adenosyltransferase, EC 2.5.1.94
   5'-chloro-5'-deoxyadenosine + L-methionine zwitterion <=> S-adenosyl-L-methionine + Cl(-)  (intracellular)

728. MNXR24845_i, EC 2.1.1.33
   S-adenosyl-L-homocysteine + N7-methylguanine46 in tRNA <=> guanine46 in tRNA + S-adenosyl-L-methionine  (intracellular)
   Genes: MetaCyc_GJ8N_218_MONOMER

729. S-Adenosyl-L-methionine:unsaturated-phospholipid methyltransferase (cyclizing), EC 2.1.1.79
   H(+) + S-adenosyl-L-homocysteine + a phospholipid cyclopropane fatty acid <=> a phospholipid olefinic fatty acid + S-adenosyl-L-methionine  (intracellular)
   Genes: MetaCyc_GJ8N_459_MONOMER or MetaCyc_GJ8N_519_MONOMER or MetaCyc_GJ8N_3541_MONOMER

730. MNXR710_i, EC 2.1.1.163
   H(+) + S-adenosyl-L-homocysteine + menaquinol-8 <=> S-adenosyl-L-methionine + 2-demethylmenaquinol-8  (intracellular)
   Genes: MetaCyc_GJ8N_574_MONOMER

731. MNXR55224_i, EC 2.5.1.74
   H(+) + 1,4-dihydroxy-2-naphthoate + all-trans-Octaprenyl diphosphate <=> diphosphate(3-) + CO(2) + 2-demethylmenaquinol-8  (intracellular)
   Genes: MetaCyc_GJ8N_550_MONOMER

732. MNXR22341_i, EC 6.2.1.3
   diphosphate(3-) + AMP + 3-[(3aS,4S,7aS)-7a-methyl-1,5-dioxo-octahydro-1H-inden-4-yl]propanoyl-CoA <=> CoA + ATP + 9,17-dioxo-1,2,3,4,10,19-hexanorandrostan-5-oate  (intracellular)
   Genes: MetaCyc_GJ8N_41_MONOMER or MetaCyc_GJ8N_885_MONOMER or MetaCyc_GJ8N_1610_MONOMER or MetaCyc_GJ8N_1611_MONOMER or MetaCyc_GJ8N_2271_MONOMER or MetaCyc_GJ8N_2706_MONOMER or MetaCyc_GJ8N_3227_MONOMER or MetaCyc_GJ8N_3662_MONOMER

733. RXN66-484
   pristanate + CoA + ATP <=> pristanoyl-CoA + diphosphate(3-) + AMP  (intracellular)
   Genes: MetaCyc_GJ8N_41_MONOMER or MetaCyc_GJ8N_885_MONOMER or MetaCyc_GJ8N_1610_MONOMER or MetaCyc_GJ8N_1611_MONOMER or MetaCyc_GJ8N_2271_MONOMER or MetaCyc_GJ8N_2706_MONOMER or MetaCyc_GJ8N_3227_MONOMER or MetaCyc_GJ8N_3662_MONOMER

734. RXN66-480
   phytenate: C20H37O2 + ATP + CoA <=> phytenoyl-CoA: C41H68N7O17P3S + AMP + diphosphate(3-)  (intracellular)
   Genes: MetaCyc_GJ8N_41_MONOMER or MetaCyc_GJ8N_885_MONOMER or MetaCyc_GJ8N_1610_MONOMER or MetaCyc_GJ8N_1611_MONOMER or MetaCyc_GJ8N_2271_MONOMER or MetaCyc_GJ8N_2706_MONOMER or MetaCyc_GJ8N_3227_MONOMER or MetaCyc_GJ8N_3662_MONOMER

735. MNXR2010_i, EC 6.2.1.3
   diphosphate(3-) + AMP + oleoyl-CoA(4-) <=> CoA + ATP + oleate  (intracellular)
   Genes: MetaCyc_GJ8N_41_MONOMER or MetaCyc_GJ8N_885_MONOMER or MetaCyc_GJ8N_1610_MONOMER or MetaCyc_GJ8N_1611_MONOMER or MetaCyc_GJ8N_2271_MONOMER or MetaCyc_GJ8N_2706_MONOMER or MetaCyc_GJ8N_3227_MONOMER or MetaCyc_GJ8N_3662_MONOMER

736. MNXR22988_i, EC 6.2.1.3
   diphosphate(3-) + AMP + acyl-CoA <=> CoA + ATP + oleate  (intracellular)
   Genes: MetaCyc_GJ8N_41_MONOMER or MetaCyc_GJ8N_885_MONOMER or MetaCyc_GJ8N_1610_MONOMER or MetaCyc_GJ8N_1611_MONOMER or MetaCyc_GJ8N_2271_MONOMER or MetaCyc_GJ8N_2706_MONOMER or MetaCyc_GJ8N_3227_MONOMER or MetaCyc_GJ8N_3662_MONOMER

737. MNXR22237_i, EC 3.1.1.1
   H2O + an all-trans-retinyl ester <=> oleate + all-trans-retinol  (intracellular)
   Genes: MetaCyc_GJ8N_2126_MONOMER or MetaCyc_GJ8N_2594_MONOMER

738. MNXR2041_i, EC 6.2.1.2, 6.2.1.3
   diphosphate(3-) + AMP + octanoyl-CoA(4-) <=> CoA + ATP + octanoate  (intracellular)
   Genes: MetaCyc_GJ8N_41_MONOMER or MetaCyc_GJ8N_885_MONOMER or MetaCyc_GJ8N_1610_MONOMER or MetaCyc_GJ8N_1611_MONOMER or MetaCyc_GJ8N_2271_MONOMER or MetaCyc_GJ8N_2706_MONOMER or MetaCyc_GJ8N_3227_MONOMER or MetaCyc_GJ8N_3662_MONOMER

739. MNXR55353_i, EC 6.2.1.3
   diphosphate(3-) + (Z)-15-tetracosenoyl-CoA + AMP <=> CoA + ATP + nervonate  (intracellular)
   Genes: MetaCyc_GJ8N_41_MONOMER or MetaCyc_GJ8N_885_MONOMER or MetaCyc_GJ8N_1610_MONOMER or MetaCyc_GJ8N_1611_MONOMER or MetaCyc_GJ8N_2271_MONOMER or MetaCyc_GJ8N_2706_MONOMER or MetaCyc_GJ8N_3227_MONOMER or MetaCyc_GJ8N_3662_MONOMER

740. MNXR64141_i, EC 6.2.1.-
   diphosphate(3-) + AMP + a 3-methyl-branched 2,3,4-saturated fatty acyl-CoA <=> CoA + ATP + a 3-methyl-branched 2,3,4-saturated fatty acid  (intracellular)
   Genes: MetaCyc_GJ8N_41_MONOMER or MetaCyc_GJ8N_885_MONOMER or MetaCyc_GJ8N_1610_MONOMER or MetaCyc_GJ8N_1611_MONOMER or MetaCyc_GJ8N_2271_MONOMER or MetaCyc_GJ8N_2706_MONOMER or MetaCyc_GJ8N_3227_MONOMER or MetaCyc_GJ8N_3662_MONOMER

741. MNXR2015_i, EC 6.2.1.3
   diphosphate(3-) + AMP + linoleoyl-CoA(4-) <=> CoA + linoleate + ATP  (intracellular)
   Genes: MetaCyc_GJ8N_41_MONOMER or MetaCyc_GJ8N_885_MONOMER or MetaCyc_GJ8N_1610_MONOMER or MetaCyc_GJ8N_1611_MONOMER or MetaCyc_GJ8N_2271_MONOMER or MetaCyc_GJ8N_2706_MONOMER or MetaCyc_GJ8N_3227_MONOMER or MetaCyc_GJ8N_3662_MONOMER

742. RXN66-483
   a 2-methyl branched 2,3,4-saturated fatty acid: + CoA + ATP <=> a 2-methyl branched 2,3,4-saturated fatty acyl-CoA: + diphosphate(3-) + AMP  (intracellular)
   Genes: MetaCyc_GJ8N_41_MONOMER or MetaCyc_GJ8N_885_MONOMER or MetaCyc_GJ8N_1610_MONOMER or MetaCyc_GJ8N_1611_MONOMER or MetaCyc_GJ8N_2271_MONOMER or MetaCyc_GJ8N_2706_MONOMER or MetaCyc_GJ8N_3227_MONOMER or MetaCyc_GJ8N_3662_MONOMER

743. MNXR1994_i, EC 6.2.1.3
   caprate + CoA + ATP <=> diphosphate(3-) + AMP + decanoyl-CoA  (intracellular)
   Genes: MetaCyc_GJ8N_41_MONOMER or MetaCyc_GJ8N_885_MONOMER or MetaCyc_GJ8N_1610_MONOMER or MetaCyc_GJ8N_1611_MONOMER or MetaCyc_GJ8N_2271_MONOMER or MetaCyc_GJ8N_2706_MONOMER or MetaCyc_GJ8N_3227_MONOMER or MetaCyc_GJ8N_3662_MONOMER

744. MNXR62726_i, EC 6.2.1.3
   diphosphate(3-) + AMP + eicosapentaenoyl-CoA <=> CoA + all-cis-5,8,11,14,17-icosapentaenoate + ATP  (intracellular)
   Genes: MetaCyc_GJ8N_41_MONOMER or MetaCyc_GJ8N_885_MONOMER or MetaCyc_GJ8N_1610_MONOMER or MetaCyc_GJ8N_1611_MONOMER or MetaCyc_GJ8N_2271_MONOMER or MetaCyc_GJ8N_2706_MONOMER or MetaCyc_GJ8N_3227_MONOMER or MetaCyc_GJ8N_3662_MONOMER

745. MNXR55347_i, EC 6.2.1.3
   diphosphate(3-) + AMP + α-linolenoyl-CoA <=> CoA + ATP + alpha-linolenate  (intracellular)
   Genes: MetaCyc_GJ8N_41_MONOMER or MetaCyc_GJ8N_885_MONOMER or MetaCyc_GJ8N_1610_MONOMER or MetaCyc_GJ8N_1611_MONOMER or MetaCyc_GJ8N_2271_MONOMER or MetaCyc_GJ8N_2706_MONOMER or MetaCyc_GJ8N_3227_MONOMER or MetaCyc_GJ8N_3662_MONOMER

746. MNXR23814_i
   H2O + 3'-amino-3'-deoxyATP <=> 2 H(+) + diphosphate(3-) + 3'-amino-3'-deoxyAMP  (intracellular)

747. MNXR23815_i
   H2O + 3'-amino-3'-deoxyAMP <=> phosphate + 3'-amino-3'-deoxyadenosine  (intracellular)

748. MNXR63945_i, EC 3.1.7.2
   H(+) + diphosphate(3-) + GTP <=> H(+) + guanosine 3'-diphosphate 5'-triphosphate + H2O  (intracellular)
   Genes: MetaCyc_GJ8N_2699_MONOMER

749. geranylgeranyl-diphosphate:geranylgeranyl-diphosphate geranylgeranyltransferase, EC 2.5.1.-, 2.5.1.99
   2 Geranylgeranyl diphosphate <=> 2 diphosphate(3-) + all-trans-phytoene  (intracellular)
   Genes: MetaCyc_GJ8N_3547_MONOMER

750. MNXR62927_i, EC 2.5.1.32
   2 trans,trans,cis-Geranylgeranyl diphosphate <=> 2 diphosphate(3-) + 15-cis-phytoene  (intracellular)
   Genes: MetaCyc_GJ8N_3547_MONOMER

751. MNXR63860_i, EC 2.7.7.77
   H(+) + MoO2-molybdopterin cofactor + GTP <=> diphosphate(3-) + Mo(VI)-molybdopterin guanine dinucleotide  (intracellular)
   Genes: MetaCyc_GJ8N_2560_MONOMER

752. Bromochloromethane halidohydrolase, EC 3.8.1.1
   H2O + bromochloromethane <=> 2 H(+) + Cl(-) + formaldehyde + bromide  (intracellular)
   Genes: MetaCyc_GJ8N_1906_MONOMER

753. bromide:hydrogen-peroxide oxidoreductase, EC 1.11.1.18, 1.11.1.-
   H(+) + hydrogen peroxide + A + bromide <=> a bromide + 2 H2O  (intracellular)
   Genes: MetaCyc_GJ8N_570_MONOMER

754. MNXR62024_i, EC 1.3.8.-
   H(+) + isobutyryl-CoA + FAD <=> H(+) + FADH2 + methylacrylyl-CoA  (intracellular)
   Genes: MetaCyc_GJ8N_1009_MONOMER

755. MNXR62029_i, EC 4.2.1.17
   H2O + methylacrylyl-CoA <=> 3-hydroxy-2-methylpropanoyl-CoA(4-)  (intracellular)
   Genes: MetaCyc_GJ8N_1183_MONOMER or MetaCyc_GJ8N_3522_MONOMER or MetaCyc_GJ8N_3523_MONOMER or MetaCyc_GJ8N_232_MONOMER or MetaCyc_GJ8N_468_MONOMER or MetaCyc_GJ8N_652_MONOMER or MetaCyc_GJ8N_699_MONOMER or MetaCyc_GJ8N_701_MONOMER or MetaCyc_GJ8N_939_MONOMER or MetaCyc_GJ8N_1008_MONOMER or MetaCyc_GJ8N_1115_MONOMER or MetaCyc_GJ8N_1116_MONOMER or MetaCyc_GJ8N_1188_MONOMER or MetaCyc_GJ8N_1189_MONOMER or MetaCyc_GJ8N_1529_MONOMER or MetaCyc_GJ8N_2010_MONOMER or MetaCyc_GJ8N_2596_MONOMER or MetaCyc_GJ8N_2801_MONOMER or MetaCyc_GJ8N_2953_MONOMER or MetaCyc_GJ8N_3175_MONOMER or MetaCyc_GJ8N_3665_MONOMER or MetaCyc_GJ8N_3699_MONOMER or MetaCyc_GJ8N_3934_MONOMER

756. 3-Hydroxy-2-methylpropanoyl-CoA hydrolase, EC 3.1.2.4
   H(+) + CoA + 3-hydroxy-2-isobutyrate <=> 3-hydroxy-2-methylpropanoyl-CoA(4-) + H2O  (intracellular)
   Genes: MetaCyc_GJ8N_1116_MONOMER

757. MNXR63156_i, EC 1.2.1.10
   H(+) + NADH(2-) + isobutyryl-CoA <=> CoA + isobutyraldehyde + NAD(+)  (intracellular)
   Genes: MetaCyc_GJ8N_3684_MONOMER

758. MNXR21032_i, EC 1.1.1.1
   H(+) + NADH(2-) + (5-hydroxyindol-3-yl)acetaldehyde <=> NAD(+) + 5-hydroxytryptophol  (intracellular)
   Genes: MetaCyc_GJ8N_1591_MONOMER or MetaCyc_GJ8N_1935_MONOMER

759. RXN66-479
   phytenal: C20H38O + NAD(+) + H2O <=> phytenate: C20H37O2 + NADH(2-) + 2 H(+)  (intracellular)

760. hexadecanal:NAD+ oxidoreductase (CoA-acylating), EC 1.2.1.42
   H(+) + NADH(2-) + palmitoyl-CoA <=> CoA + hexadecanal + NAD(+)  (intracellular)
   Genes: MetaCyc_GJ8N_1604_MONOMER

761. MNXR62693_i, EC 1.2.1.-
   4 H(+) + NADH(2-) + 3-oxocholest-4-en-26-oate <=> 3-oxocholest-4-en-26-al + H2O + NAD(+)  (intracellular)
   Genes: MetaCyc_GJ8N_3694_MONOMER

762. MNXR62694_i, EC 1.1.1.-
   H(+) + NADH(2-) + dioxygen + 3-oxocholest-4-en-26-ol <=> 3-oxocholest-4-en-26-al + 2 H2O + NAD(+)  (intracellular)
   Genes: MetaCyc_GJ8N_3694_MONOMER

763. MNXR21665_i
   H(+) + NADH(2-) + 5-chloro-5-deoxy-D-ribono-γ-lactone <=> 5-chloro-5-deoxy-D-ribose + NAD(+)  (intracellular)

764. MNXR61851_i, EC 2.3.1.9
   CoA + acetoacetyl-CoA <=> 2 acetyl-CoA(4-)  (intracellular)
   Genes: MetaCyc_GJ8N_1182_MONOMER or MetaCyc_GJ8N_254_MONOMER or MetaCyc_GJ8N_892_MONOMER or MetaCyc_GJ8N_948_MONOMER or MetaCyc_GJ8N_1119_MONOMER or MetaCyc_GJ8N_1376_MONOMER or MetaCyc_GJ8N_1940_MONOMER or MetaCyc_GJ8N_3672_MONOMER or MetaCyc_GJ8N_3695_MONOMER or MetaCyc_GJ8N_3705_MONOMER

765. MNXR62028_i, EC 2.3.1.9
   CoA + 2-methylacetoacetyl-CoA(4-) <=> acetyl-CoA(4-) + propanoyl-CoA  (intracellular)
   Genes: MetaCyc_GJ8N_1182_MONOMER or MetaCyc_GJ8N_254_MONOMER or MetaCyc_GJ8N_892_MONOMER or MetaCyc_GJ8N_948_MONOMER or MetaCyc_GJ8N_1119_MONOMER or MetaCyc_GJ8N_1376_MONOMER or MetaCyc_GJ8N_1940_MONOMER or MetaCyc_GJ8N_3672_MONOMER or MetaCyc_GJ8N_3695_MONOMER or MetaCyc_GJ8N_3705_MONOMER

766. MNXR62625_i, EC 2.3.1.9
   CoA + β-ketovaleryl-CoA <=> acetyl-CoA(4-) + propanoyl-CoA  (intracellular)
   Genes: MetaCyc_GJ8N_1182_MONOMER or MetaCyc_GJ8N_254_MONOMER or MetaCyc_GJ8N_892_MONOMER or MetaCyc_GJ8N_948_MONOMER or MetaCyc_GJ8N_1119_MONOMER or MetaCyc_GJ8N_1376_MONOMER or MetaCyc_GJ8N_1940_MONOMER or MetaCyc_GJ8N_3672_MONOMER or MetaCyc_GJ8N_3695_MONOMER or MetaCyc_GJ8N_3705_MONOMER

767. MNXR61478_i, EC 2.3.3.5
   H2O + oxaloacetate + propanoyl-CoA <=> H(+) + CoA + (2S,3S)-2-methylcitrate(3-)  (intracellular)
   Genes: MetaCyc_GJ8N_1177_MONOMER

768. MNXR62672_i, EC 2.3.1.176
   CoA + 3,24-dioxocholest-4-en-26-oyl-CoA <=> 3-oxochol-4-en-24-oyl-CoA + propanoyl-CoA  (intracellular)
   Genes: MetaCyc_GJ8N_3695_MONOMER

769. MNXR63000_i
   H(+) + CoA + H2O + N-acetylglutaminylglutamine <=> acetyl-CoA(4-) + 2 L-glutamine zwitterion  (intracellular)

770. MNXR22325_i, EC 2.3.1.16
   CoA + 3,22-dioxochol-4-en-24-oyl-CoA <=> acetyl-CoA(4-) + 3-oxo-23,24-bisnorchol-4-en-22-oyl-CoA  (intracellular)
   Genes: MetaCyc_GJ8N_3695_MONOMER

771. pyridoxal 5'-phosphate synthase (glutamine hydrolyzing), EC 4.3.3.6
   H(+) + pyridoxal 5'-phosphate + 3 H2O + L-glutamate + phosphate <=> L-glutamine zwitterion + D-glyceraldehyde 3-phosphate + D-ribose 5-phosphate  (intracellular)
   Genes: MetaCyc_GJ8N_2723_MONOMER

772. pyridoxal 5'-phosphate synthase (glutamine hydrolyzing), EC 4.3.3.6
   H(+) + pyridoxal 5'-phosphate + 4 H2O + phosphate <=> NH4(+) + D-glyceraldehyde 3-phosphate + D-ribose 5-phosphate  (intracellular)
   Genes: MetaCyc_GJ8N_2723_MONOMER

773. MNXR61515_i, EC 2.3.2.13
   an alkylamine + a [protein]-L-glutamine <=> NH4(+) + a protein-N5-alkylglutamine  (intracellular)
   Genes: MetaCyc_GJ8N_2682_MONOMER

774. MNXR63001_i
   L-glutamate + N-acetylglutaminylglutamine amide <=> L-glutamine zwitterion + N-acetylglutaminylglutamine  (intracellular)
   Genes: MetaCyc_GJ8N_2721_MONOMER

775. superoxide:superoxide oxidoreductase, EC 1.15.1.1
   2 H(+) + 2 superoxide <=> hydrogen peroxide + dioxygen  (intracellular)
   Genes: MetaCyc_GJ8N_444_MONOMER or MetaCyc_GJ8N_4007_MONOMER

776. MNXR22261_i, EC 1.4.3.19
   H(+) + 2-iminoacetate + hydrogen peroxide <=> glycine + dioxygen  (intracellular)
   Genes: MetaCyc_GJ8N_427_MONOMER

777. Octane,reduced-rubredoxin:oxygen 1-oxidoreductase, EC 1.14.15.3
   H2O + octan-1-ol + an oxidized rubredoxin <=> dioxygen + octane + a reduced rubredoxin  (intracellular)
   Genes: MetaCyc_GJ8N_3401_MONOMER

778. R09996
   dioxygen + dinitrogen <=> 2 nitric oxide  (intracellular)

779. MNXR23192_i
   H(+) + HSO(3)(-) <=> HSO(3)(-)  (intracellular)

780. MNXR21811_i, EC 1.8.99.1
   3 H2O + [DsrC] persulfide <=> HSO(3)(-) + a DsrC protein with an intramolecular disulfide bond  (intracellular)

781. MNXR21792_i
   a DsrC protein with an intramolecular disulfide bond <=> a DsrC sulfur carrier protein  (intracellular)

782. MNXR21810_i
   a DsrEFH complex + [DsrC] persulfide <=> [DsrEFH complex] persulfide + a DsrC sulfur carrier protein  (intracellular)

783. MNXR37480_i
   a DsrEFH complex + a perthiol <=> [DsrEFH complex] persulfide + holo-[acyl-carrier protein]  (intracellular)

784. MNXR37479_i
   intracellular S0 + holo-[acyl-carrier protein] <=> a perthiol + intracellular S0  (intracellular)

785. 2-Acetolactate pyruvate-lyase (carboxylating), EC 2.2.1.6
   pyruvate + 2-Hydroxyethyl-ThPP <=> H(+) + 2-acetyllactate + Thiamine diphosphate  (intracellular)
   Genes: MRA_1832 or MRA_3032 or MRA_3033 or MRA_3510 or MRA_3549

786. MNXR57101_i, EC 2.7.6.2
   H(+) + AMP + Thiamine diphosphate <=> ATP + thiamine(1+)  (intracellular)

787. MNXR5047_i, EC 3.1.3.2
   H2O + thiamine(1+) monophosphate(2-) <=> thiamine(1+) + phosphate  (intracellular)
   Genes: MetaCyc_GJ8N_2317_MONOMER or MetaCyc_GJ8N_3361_MONOMER or MetaCyc_GJ8N_3459_MONOMER

788. MNXR22557_i
   pyruvate + hydroxylamine <=> H2O + pyruvate oxime  (intracellular)

789. R02508, EC 2.5.1.48
   H(+) + succinate(2-) + cystathionine <=> L-cysteine zwitterion + O-succinyl-L-homoserinate(1-)  (intracellular)
   Genes: MRA_1089

790. MNXR49832_i, EC 2.8.1.7
   L-cysteine zwitterion + a [ThiI sulfur-carrier protein]-L-cysteine <=> a [ThiI sulfur-carrier protein]-S-sulfanylcysteine + L-alanine zwitterion  (intracellular)
   Genes: MetaCyc_GJ8N_3160_MONOMER

791. MNXR24016_i
   a ThiI sulfur-carrier protein + AMP + a thiocarboxy-adenylated-[ThiS-Protein] <=> a [ThiI sulfur-carrier protein]-S-sulfanylcysteine + a carboxy-adenylated-[ThiS sulfur-carrier protein]  (intracellular)

792. MNXR22265_i
   AMP + an L-cysteine desulfurase + a thiocarboxy-adenylated-[ThiS-Protein] <=> an [L-cysteine desulfurase]-S-sulfanyl-L-cysteine + a carboxy-adenylated-[ThiS sulfur-carrier protein]  (intracellular)

793. MNXR24160_i, EC 2.8.1.7
   L-cysteine zwitterion + an L-cysteine desulfurase <=> L-alanine zwitterion + an [L-cysteine desulfurase]-S-sulfanyl-L-cysteine  (intracellular)
   Genes: MetaCyc_GJ8N_3160_MONOMER

794. MNXR21031_i
   (5-hydroxyindol-3-yl)acetaldehyde + L-cysteine zwitterion <=> 5-hydroxyindole thiazolidine carboxylate + H2O  (intracellular)

795. MNXR61980_i, EC 2.3.1.46
   CoA + O-succinyl-L-homoserinate(1-) <=> L-homoserine zwitterion + succinyl-CoA  (intracellular)

796. MNXR62056_i, EC 2.8.3.2
   succinate(2-) + oxalyl-CoA(5-) <=> oxalate(2-) + succinyl-CoA  (intracellular)

797. MNXR37935_i, EC 6.3.2.17
   a 5,10-methylene-tetrahydrofolate + ATP + L-glutamate <=> a 5,10-methylene-tetrahydrofolate + ADP + phosphate  (intracellular)
   Genes: MetaCyc_GJ8N_2554_MONOMER

798. MNXR37110_i, EC 6.3.2.17
   ATP + an N10-formyl-tetrahydrofolate + L-glutamate <=> ADP + an N10-formyl-tetrahydrofolate + phosphate  (intracellular)
   Genes: MetaCyc_GJ8N_2554_MONOMER

799. MNXR37108_i, EC 6.3.2.17
   a tetrahydrofolate-glutamate + ATP + L-glutamate <=> a tetrahydrofolate-glutamate + ADP + phosphate  (intracellular)
   Genes: MetaCyc_GJ8N_2554_MONOMER

800. MNXR37386_i, EC 1.1.2.7
   2 an oxidized cytochrome cL + a primary alcohol <=> 2 a reduced cytochrome cL + aldehyde  (intracellular)
   Genes: MetaCyc_GJ8N_1591_MONOMER or MetaCyc_GJ8N_1935_MONOMER

801. MNXR37387_i, EC 1.1.2.8
   a primary alcohol + 2 an oxidized cytochrome c550 <=> aldehyde + 2 a reduced cytochrome c550  (intracellular)
   Genes: MetaCyc_GJ8N_1591_MONOMER or MetaCyc_GJ8N_1935_MONOMER

802. MNXR57437_i, EC 1.11.2.3
   A + alkyl hydroperoxide <=> 2 a primary alcohol  (intracellular)
   Genes: MetaCyc_GJ8N_1169_MONOMER or MetaCyc_GJ8N_3317_MONOMER or MetaCyc_GJ8N_3623_MONOMER

803. MNXR55516_i, EC 1.1.5.3, 1.1.99.5
   Ubiquinone-8 + sn-glycerol 3-phosphate(2-) <=> ubiquinol-8 + glycerone phosphate  (intracellular)
   Genes: MetaCyc_GJ8N_2340_MONOMER or MetaCyc_GJ8N_3451_MONOMER

804. MNXR49865_i, EC 1.1.5.3
   glycerone phosphate + an electron-transfer-related quinol <=> an electron-transfer-related quinone + sn-glycerol 3-phosphate(2-)  (intracellular)
   Genes: MetaCyc_GJ8N_2340_MONOMER or MetaCyc_GJ8N_3451_MONOMER

805. MNXR63856_i
   sn-glycerol 1-phosphate(2-) + a diacylglycerol prolipoprotein <=> a prolipoprotein + sn-glycerol 3-phosphate(2-)  (intracellular)
   Genes: MetaCyc_GJ8N_1674_MONOMER

806. MNXR61799_i, EC 3.4.23.36
   a prolipoprotein + H2O <=> a cleaved lipoprotein signal peptide + lipoprotein  (intracellular)
   Genes: MetaCyc_GJ8N_1600_MONOMER

807. RXN-13805
   hexadecanedioyl-CoA: C37H60N7O19P3S + sn-glycerol 3-phosphate(2-) <=> CoA + 1-C16:0-DCA-2-LPA: C19H35O9P  (intracellular)

808. MNXR61623_i, EC 2.8.3.9
   acetoacetate + butanoyl-CoA <=> butyrate + acetoacetyl-CoA  (intracellular)

809. MNXR21002_i, EC 3.1.1.1
   H(+) + methanol + indole-3-acetate <=> methyl indole-3-acetate + H2O  (intracellular)
   Genes: MetaCyc_GJ8N_2126_MONOMER or MetaCyc_GJ8N_2594_MONOMER

810. MNXR24752_i, EC 3.1.1.1
   H(+) + methanol + salicylate <=> methyl salicylate + H2O  (intracellular)
   Genes: MetaCyc_GJ8N_2126_MONOMER or MetaCyc_GJ8N_2594_MONOMER

811. MNXR62209_i, EC 3.1.1.1
   H2O + methyl (-)-jasmonate <=> H(+) + methanol + jasmonate  (intracellular)
   Genes: MetaCyc_GJ8N_2126_MONOMER or MetaCyc_GJ8N_2594_MONOMER

812. MNXR22800_i
   2 a biotinylated [BCCP monomer] <=> a biotinylated [BCCP dimer]  (intracellular)

813. MNXR24306_i, EC 3.1.26.12
   a polycistronic tRNA precursor <=> a polycistronic tRNA precursor + a tRNA precursor with a 5' extension and a long 3' trailer  (intracellular)

814. MNXR54908_i
   H(+) + (S)-lactate + GTP <=> H(+) + (2S)-2-phospholactate + GDP(2-)  (intracellular)

815. MNXR62520_i, EC 2.4.1.270
   H(+) + 2-O-(alpha-D-glucopyranosyl)-3-O-phospho-D-glycerate + GDP-alpha-D-mannose <=> H(+) + GDP(2-) + 2-[2-O-(α-D-mannopyranosyl)-α-D-glucopyranosyl]-3-phospho-D-glycerate  (intracellular)

816. MNXR37496_i, EC 3.1.3.-
   H2O + 2-[2-O-(α-D-mannopyranosyl)-α-D-glucopyranosyl]-3-phospho-D-glycerate <=> 2-[2-O-(α-D-mannopyranosyl)-α-D-glucopyranosyl]-D-glycerate + phosphate  (intracellular)

817. MNXR55552_i, EC 2.7.6.5
   H(+) + guanosine 3',5'-bis(diphosphate) + AMP <=> ATP + GDP(2-)  (intracellular)
   Genes: MetaCyc_GJ8N_2699_MONOMER

818. MNXR63988_i, EC 1.17.4.-
   H2O + dGDP + an oxidized NrdH glutaredoxin-like protein <=> GDP(2-) + a reduced NrdH glutaredoxin-like protein  (intracellular)

819. MNXR63987_i, EC 1.17.4.-
   H2O + dADP + an oxidized NrdH glutaredoxin-like protein <=> ADP + a reduced NrdH glutaredoxin-like protein  (intracellular)

820. MNXR62119_i, EC 1.17.4.-
   CDP + an oxidized NrdH glutaredoxin-like protein <=> H2O + dCDP + a reduced NrdH glutaredoxin-like protein  (intracellular)

821. MNXR63986_i, EC 1.17.4.-
   UDP + a reduced NrdH glutaredoxin-like protein <=> H2O + dUDP + an oxidized NrdH glutaredoxin-like protein  (intracellular)

822. MNXR61575_i, EC 2.4.1.36
   H(+) + alpha-D-glucose 6-phosphate(2-) + GDP-D-glucose <=> H(+) + GDP(2-) + alpha,alpha-trehalose 6-phosphate(2-)  (intracellular)
   Genes: MetaCyc_GJ8N_3640_MONOMER

823. MNXR24574_i
   6-O-trans-keto-mycolyl-β-D-mannopyranosyl-1-phosphoheptaprenol + alpha,alpha-trehalose 6-phosphate(2-) <=> 6-O-trans-keto-mycolyl-trehalose-6-phosphate + D-mannopyranosyl-1-phosphoheptaprenol  (intracellular)

824. MNXR24436_i, EC 3.1.3.12
   trehalose-trans-keto-mono-mycolate + phosphate <=> 6-O-trans-keto-mycolyl-trehalose-6-phosphate + H2O  (intracellular)
   Genes: MetaCyc_GJ8N_3521_MONOMER

825. MNXR24573_i
   6-O-cis-keto-mycolyl-β-D-mannopyranosyl-1-phosphoheptaprenol + alpha,alpha-trehalose 6-phosphate(2-) <=> 6-O-cis-keto-mycolyl-trehalose-6-phosphate + D-mannopyranosyl-1-phosphoheptaprenol  (intracellular)

826. MNXR24435_i, EC 3.1.3.12
   trehalose-cis-keto-mono-mycolate + phosphate <=> 6-O-cis-keto-mycolyl-trehalose-6-phosphate + H2O  (intracellular)
   Genes: MetaCyc_GJ8N_3521_MONOMER

827. MNXR24572_i
   6-O-trans-methoxy-mycolyl-β-D-mannopyranosyl-1-phosphoheptaprenol + alpha,alpha-trehalose 6-phosphate(2-) <=> 6-O-trans-methoxy-mycolyl-trehalose-6-phosphate + D-mannopyranosyl-1-phosphoheptaprenol  (intracellular)

828. MNXR24434_i, EC 3.1.3.12
   trehalose-trans-methoxy-mono-mycolate + phosphate <=> 6-O-trans-methoxy-mycolyl-trehalose-6-phosphate + H2O  (intracellular)
   Genes: MetaCyc_GJ8N_3521_MONOMER

829. MNXR24571_i
   6-O-cis-methoxy-mycolyl-β-D-mannopyranosyl-1-phosphoheptaprenol + alpha,alpha-trehalose 6-phosphate(2-) <=> 6-O-cis-methoxy-mycolyl-trehalose-6-phosphate + D-mannopyranosyl-1-phosphoheptaprenol  (intracellular)

830. MNXR24433_i, EC 3.1.3.12
   trehalose-cis-methoxy-mono-mycolate + phosphate <=> 6-O-cis-methoxy-mycolyl-trehalose-6-phosphate + H2O  (intracellular)
   Genes: MetaCyc_GJ8N_3521_MONOMER

831. MNXR24570_i
   6-O-mycolyl-trehalose-6-phosphate + D-mannopyranosyl-1-phosphoheptaprenol <=> 6-O-mycolyl-β-D-mannopyranosyl-1-phosphoheptaprenol + alpha,alpha-trehalose 6-phosphate(2-)  (intracellular)

832. MNXR24479_i
   a C78-α-mycolate-[pks13-c-ppb] + D-mannopyranosyl-1-phosphoheptaprenol <=> 6-O-mycolyl-β-D-mannopyranosyl-1-phosphoheptaprenol + a polyketide synthase containing an [acp] domain  (intracellular)

833. MNXR24483_i
   a C87-trans-keto-mycolate-[pks13-c-ppb] + D-mannopyranosyl-1-phosphoheptaprenol <=> 6-O-trans-keto-mycolyl-β-D-mannopyranosyl-1-phosphoheptaprenol + a polyketide synthase containing an [acp] domain  (intracellular)

834. MNXR24482_i
   a C86-cis-keto-mycolate-[pks13-c-ppb] + D-mannopyranosyl-1-phosphoheptaprenol <=> 6-O-cis-keto-mycolyl-β-D-mannopyranosyl-1-phosphoheptaprenol + a polyketide synthase containing an [acp] domain  (intracellular)

835. MNXR24481_i
   a C86-trans-methoxy-mycolate-[pks13-c-ppb] + D-mannopyranosyl-1-phosphoheptaprenol <=> 6-O-trans-methoxy-mycolyl-β-D-mannopyranosyl-1-phosphoheptaprenol + a polyketide synthase containing an [acp] domain  (intracellular)

836. MNXR24480_i
   a C85-cis-methoxy-mycolate-[pks13-c-ppb] + D-mannopyranosyl-1-phosphoheptaprenol <=> 6-O-cis-methoxy-mycolyl-β-D-mannopyranosyl-1-phosphoheptaprenol + a polyketide synthase containing an [acp] domain  (intracellular)

837. MNXR22870_i, EC 2.4.1.-
   H(+) + alpha,alpha-trehalose 6-phosphate(2-) + ADP <=> alpha-D-glucose 6-phosphate(2-) + ADP-D-glucose  (intracellular)
   Genes: MetaCyc_GJ8N_3640_MONOMER

838. MNXR61972_i, EC 2.4.1.21
   ADP + alpha-D-glucose <=> ADP-D-glucose + alpha-D-glucose  (intracellular)
   Genes: MetaCyc_GJ8N_1259_MONOMER

839. MNXR63885_i, EC 2.4.1.1
   phosphate + alpha-D-glucose <=> alpha-D-glucose 1-phosphate(2-) + alpha-D-glucose  (intracellular)
   Genes: MetaCyc_GJ8N_1381_MONOMER

840. alpha,alpha-trehalose:phosphate alpha-D-glucosyltransferase, EC 2.4.1.231
   alpha,alpha-trehalose + phosphate <=> alpha-D-glucose 1-phosphate(2-) + alpha-D-glucose  (intracellular)
   Genes: MetaCyc_GJ8N_136_MONOMER

841. MNXR63373_i, EC 2.4.1.18
   alpha-D-glucose <=> starch  (intracellular)
   Genes: MetaCyc_GJ8N_1379_MONOMER

842. MNXR61970_i, EC 2.4.1.18
   alpha-D-glucose <=> glycogen  (intracellular)
   Genes: MetaCyc_GJ8N_1379_MONOMER

843. MNXR37145_i, EC 2.4.1.1
   alpha-maltotetraose + alpha-D-glucose 1-phosphate(2-) <=> glycogen + phosphate  (intracellular)
   Genes: MetaCyc_GJ8N_1381_MONOMER

844. MNXR61973_i, EC 2.4.1.1
   limit dextrin + alpha-D-glucose 1-phosphate(2-) <=> glycogen + phosphate  (intracellular)
   Genes: MetaCyc_GJ8N_1381_MONOMER

845. MNXR63227_i, EC 3.2.1.68
   H2O + glycogen <=> linear maltodextrin  (intracellular)
   Genes: MetaCyc_GJ8N_1625_MONOMER

846. 1,4-alpha-D-Glucan:orthophosphate alpha-D-glucosyltransferase, EC 2.4.1.1
   linear maltodextrin + phosphate <=> linear maltodextrin + alpha-D-glucose 1-phosphate(2-)  (intracellular)
   Genes: MetaCyc_GJ8N_1381_MONOMER

847. MNXR61837_i, EC 5.4.99.15
   linear maltodextrin <=> a maltooligosyl-trehalose  (intracellular)
   Genes: MetaCyc_GJ8N_1624_MONOMER

848. MNXR61690_i, EC 3.2.1.141
   alpha,alpha-trehalose + linear maltodextrin <=> a maltooligosyl-trehalose  (intracellular)
   Genes: MetaCyc_GJ8N_1623_MONOMER

849. MNXR62566_i, EC 2.4.1.25
   linear maltodextrin + alpha-D-glucose <=> linear maltodextrin + beta-maltose  (intracellular)
   Genes: MetaCyc_GJ8N_1856_MONOMER

850. MNXR36980_i, EC 5.4.99.16
   alpha,alpha-trehalose <=> beta-maltose  (intracellular)
   Genes: MetaCyc_GJ8N_136_MONOMER

851. MNXR39733_i
   beta-D-glucose + alpha-maltoheptaose <=> alpha-maltohexaose + beta-maltose  (intracellular)
   Genes: MetaCyc_GJ8N_1856_MONOMER

852. MNXR39730_i, EC 2.4.1.25
   beta-D-glucose + alpha-maltotetraose <=> alpha-maltotriose + beta-maltose  (intracellular)
   Genes: MetaCyc_GJ8N_1856_MONOMER

853. MNXR39720_i, EC 3.2.1.20
   H2O + alpha-maltotriose <=> beta-maltose + alpha-D-glucose  (intracellular)
   Genes: MetaCyc_GJ8N_2580_MONOMER

854. MNXR22483_i, EC 2.4.1.25
   a long-linear glucan + alpha-D-glucose <=> a short glucan  (intracellular)
   Genes: MetaCyc_GJ8N_1856_MONOMER

855. MNXR14493_i, EC 3.2.1.107, 3.2.1.20, 3.2.1.22, 3.2.1.48, 3.2.1.84
   H2O + alpha-maltose <=> 2 alpha-D-glucose  (intracellular)
   Genes: MetaCyc_GJ8N_2580_MONOMER

856. MNXR62020_i, EC 3.2.1.20
   H2O + alpha-D-glucose <=> alpha-D-glucose + alpha-D-glucose  (intracellular)
   Genes: MetaCyc_GJ8N_2580_MONOMER

857. MNXR39737_i, EC 2.4.1.1
   alpha-maltotriose + alpha-D-glucose 1-phosphate(2-) <=> alpha-maltotetraose + phosphate  (intracellular)
   Genes: MetaCyc_GJ8N_1381_MONOMER

858. MNXR63884_i, EC 3.2.1.33
   H2O + limit dextrin <=> alpha-maltotetraose + a debranched limit dextrin  (intracellular)

859. MNXR37839_i, EC 2.4.1.1
   alpha-D-glucose 1-phosphate(2-) <=> a debranched limit dextrin + phosphate  (intracellular)
   Genes: MetaCyc_GJ8N_1381_MONOMER